Starch and sucrose metabolism in Streptomyces griseus subsp. griseus (strain JCM 4626 / NBRC 13350)
Subsystem of Path2Models BMID000000140768, a genome-scale metabolic model of Streptomyces griseus subsp. griseus (strain JCM 4626 / NBRC 13350). It holds 27 reactions and 43 genes.
The model assigns no subsystems; reactions are grouped by the KEGG pathway of their KEGG reaction, so a group may be only a fragment of its pathway. Arrows are two-way because the pipeline did not curate directions.

1. alpha-D-Glucose 6-phosphate ketol-isomerase (MNXR35757_i), EC 5.3.1.9
   beta-D-fructofuranose 6-phosphate(2-) <-> alpha-D-glucose 6-phosphate(2-)  (intracellular)
   Genes: SGR_5578

2. alpha-D-Glucose 1-phosphate 1,6-phosphomutase (MNXR34277_i), EC 5.4.2.10, 5.4.2.2, 5.4.2.5, 5.4.2.6, 5.4.2.8
   alpha-D-glucose 6-phosphate(2-) <-> alpha-D-glucose 1-phosphate(2-)  (intracellular)
   Genes: SGR_6728

3. UTP:alpha-D-glucose-1-phosphate uridylyltransferase (MNXR37123_i), EC 2.7.7.9
   H(+) + diphosphate(3-) + UDP-D-glucose(2-) <-> H(+) + UTP (3-) + alpha-D-glucose 1-phosphate(2-)  (intracellular)
   Genes: SGR_4296

4. 1,4-alpha-D-Glucan:orthophosphate alpha-D-glucosyltransferase (MNXR59323_i), EC 2.4.1.1
   linear maltodextrin + alpha-D-glucose 1-phosphate(2-) <-> starch + phosphate  (intracellular)
   Genes: SGR_2097

5. 1,4-alpha-D-Glucan:1,4-alpha-D-glucan 6-alpha-D-(1,4-alpha-D-glucano)-transferase (MNXR59322_i), EC 2.4.1.18
   linear maltodextrin <-> starch  (intracellular)
   Genes: SGR_2101

6. 1,4-alpha-D-Glucan glucanohydrolase (MNXR14946_i), EC 3.2.1.1
   starch <-> starch + H2O  (intracellular)
   Genes: SGR_2099 or SGR_5280

7. R09995 (MNXR61295_i)
   alpha,alpha-trehalose <-> starch  (intracellular)
   Genes: SGR_1424 or SGR_1425 or SGR_1432 or SGR_2090

8. ATP:alpha-D-glucose 6-phosphotransferase (MNXR14890_i), EC 2.7.1.1, 2.7.1.2
   H(+) + alpha-D-glucose 6-phosphate(2-) + ADP <-> ATP + alpha-D-glucose  (intracellular)
   Genes: SGR_1272 or SGR_4056 or SGR_5377 or SGR_6432 or SGR_6530 or SGR_2471

9. sucrose alpha-glucohydrolase (MNXR11052_i), EC 3.2.1.20, 3.2.1.21, 3.2.1.22, 3.2.1.26, 3.2.1.48
   sucrose + H2O <-> beta-D-fructofuranose + alpha-D-glucose  (intracellular)
   Genes: SGR_5278 or SGR_6135 or SGR_6879

10. D-Glucoside glucohydrolase (MNXR59493_i), EC 3.2.1.21
   H2O + D-glucoside <-> a primary alcohol + alpha-D-glucose  (intracellular)
   Genes: SGR_1431 or SGR_1972 or SGR_2426 or SGR_3126 or SGR_3215 or SGR_371 or SGR_4738 or SGR_752

11. maltose glucohydrolase (MNXR14508_i), EC 3.2.1.20
   maltose + H2O <-> 2 alpha-D-glucose  (intracellular)
   Genes: SGR_5278 or SGR_6135 or SGR_6879 or SGR_4879

12. alpha-D-Glucose 6-phosphate phosphohydrolase (MNXR14892_i), EC 3.1.3.9
   H2O + alpha-D-glucose 6-phosphate(2-) <-> phosphate + alpha-D-glucose  (intracellular)
   Genes: SGR_1272 or SGR_2471 or SGR_4056 or SGR_5377 or SGR_6432 or SGR_6530

13. ATP:D-fructose 6-phosphotransferase (MNXR35952_i), EC 2.7.1.1, 2.7.1.4
   H(+) + ADP + beta-D-fructofuranose 6-phosphate(2-) <-> beta-D-fructofuranose + ATP  (intracellular)
   Genes: SGR_440 or SGR_6634

14. UDPglucose:D-glucose-6-phosphate 1-alpha-D-glucosyltransferase (MNXR59394_i), EC 2.4.1.15
   H(+) + UDP + alpha,alpha-trehalose 6-phosphate(2-) <-> alpha-D-glucose 6-phosphate(2-) + UDP-D-glucose(2-)  (intracellular)
   Genes: SGR_3230

15. UDP-glucose:NAD+ 6-oxidoreductase (MNXR24865_i), EC 1.1.1.22
   H2O + UDP-D-glucose(2-) + 2 NAD(+) <-> 3 H(+) + 2 NADH(2-) + UDP-alpha-D-glucuronate(3-)  (intracellular)
   Genes: SGR_4481

16. UDP-glucose:glycogen 4-alpha-D-glucosyltransferase (MNXR59419_i), EC 2.4.1.12
   UDP + Cellulose <-> UDP-D-glucose(2-) + Cellulose  (intracellular)
   Genes: SGR_4765

17. 1,4-beta-D-Glucan glucohydrolase (MNXR35780_i), EC 3.2.1.21
   H2O + Cellulose <-> beta-D-glucose + Cellulose  (intracellular)
   Genes: SGR_1431 or SGR_1972 or SGR_2426 or SGR_3126 or SGR_3215 or SGR_371 or SGR_4738 or SGR_752

18. cellobiose glucohydrolase (MNXR14507_i), EC 3.2.1.21
   H2O + cellobiose <-> 2 beta-D-glucose  (intracellular)
   Genes: SGR_1431 or SGR_1972 or SGR_2426 or SGR_3126 or SGR_3215 or SGR_371 or SGR_4738 or SGR_752

19. 1,4-(1,3;1,4)-beta-D-Glucan 4-glucanohydrolase (MNXR35779_i), EC 3.2.1.4, 3.2.1.91
   H2O + Cellulose <-> cellobiose + Cellulose  (intracellular)
   Genes: SGR_1341 or SGR_2125 or SGR_2445 or SGR_4702

20. protein-Npi-phospho-L-histidine:sugar phosphotransferase (MNXR59190_i), EC 2.7.1.69
   2 H(+) + Sucrose 6-phosphate + Protein histidine <-> sucrose + Protein N(pi)-phospho-L-histidine  (intracellular)
   Genes: SGR_3201

21. R02780 (MNXR15148_i), EC 2.7.1.69
   2 H(+) + alpha,alpha-trehalose 6-phosphate(2-) + Protein histidine <-> alpha,alpha-trehalose + Protein N(pi)-phospho-L-histidine  (intracellular)
   Genes: SGR_6139

22. Protein-N(pai)-phosphohistidine:sugar N(pai)-phosphotransferase (MNXR15560_i), EC 2.7.1.69
   2 H(+) + maltose 6'-phosphate(2-) + Protein histidine <-> maltose + Protein N(pi)-phospho-L-histidine  (intracellular)
   Genes: SGR_6139

23. 1,4-alpha-D-Glucan:1,4-alpha-D-glucan 4-alpha-D-glycosyltransferase (MNXR59801_i), EC 2.4.1.25
   maltose <-> D-glucopyranose + linear maltodextrin  (intracellular)
   Genes: SGR_4879 or SGR_5278 or SGR_6135 or SGR_6879

24. alpha-maltose 1-phosphate:(1->4)-alpha-D-glucan 4-alpha-D-maltosyltransferase (MNXR61294_i), EC 2.4.99.16
   linear maltodextrin + phosphate <-> alpha-maltose 1-phosphate + linear maltodextrin  (intracellular)
   Genes: SGR_2098

25. ATP:alpha-maltose 1-phosphotransferase (MNXR19128_i), EC 2.7.1.175
   H(+) + alpha-maltose 1-phosphate + ADP <-> maltose + ATP  (intracellular)
   Genes: SGR_2100

26. Maltose alpha-D-glucosylmutase (MNXR3648_i), EC 5.4.99.16, 5.4.99.6
   alpha,alpha-trehalose <-> maltose  (intracellular)
   Genes: SGR_2099

27. Trehalose-6-phosphate phosphohydrolase (MNXR5121_i), EC 3.1.3.12
   H2O + alpha,alpha-trehalose 6-phosphate(2-) <-> alpha,alpha-trehalose + phosphate  (intracellular)
   Genes: SGR_3231

Genes: SGR_5578, SGR_6728, SGR_1272, SGR_4056, SGR_5377, SGR_6432, SGR_6530, SGR_2471, SGR_4296, SGR_4481, SGR_440, SGR_6634, SGR_1431, SGR_1972, SGR_2426, SGR_3126, SGR_3215, SGR_371, SGR_4738, SGR_752, SGR_5278, SGR_6135, SGR_6879, SGR_1341, SGR_2125, SGR_2445, SGR_4702, SGR_3201, SGR_4765, SGR_3230, SGR_2101, SGR_3231, SGR_2099, SGR_5280, SGR_4879, SGR_2097, SGR_6139, SGR_2100, SGR_2098, SGR_1424, SGR_1425, SGR_1432, SGR_2090